Caprolactam degradation - Bordetella sp. J329
KEGG pathway boj00930
Organism: Bordetella sp. J329 (Prokaryotes > Bacteria > Betaproteobacteria > Bordetella)
Projected from a reference pathway through KEGG orthologs, so not all of it need apply to this organism.
Class: Metabolism > Xenobiotics biodegradation and metabolism

Reactions:
  5-Carboxy-2-pentenoyl-CoA => (3S)-3-Hydroxyadipyl-CoA. 5-Carboxy-2-pentenoyl-CoA + H2O <=> (3S)-3-Hydroxyadipyl-CoA (R06942, EC 4.2.1.17). Catalysed by 3-hydroxyacyl-CoA dehydrogenase / enoyl-CoA hydratase / 3-hydroxybutyryl-CoA epimerase: CBF45_01910.
  (3S)-3-Hydroxyadipyl-CoA => 3-Oxoadipyl-CoA. (3S)-3-Hydroxyadipyl-CoA + NAD+ <=> 3-Oxoadipyl-CoA + NADH + H+ (R06941, EC 1.1.1.157, 1.1.1.35). Catalysed by 3-hydroxybutyryl-CoA dehydrogenase: CBF45_10195; 3-hydroxyacyl-CoA dehydrogenase / enoyl-CoA hydratase / 3-hydroxybutyryl-CoA epimerase: CBF45_01910.
